ecModel_batch (SysBioChalmers/EnzymeConstrained_humanModels): Transport reactions (part 33 of 35)
Organism: Homo sapiens
8210 reactions and 635 genes.

reaction | equation | compartment | EC | gene rule | PMID
Transport of 2-Oleoylglycerophosphocholine (No5) | 2.1786e-06 prot_O60312 [extracellular] + pmet_PCHOL2OLE_HSABCt [cytosol] → ADP [cytosol] + H+ [cytosol] + Pi [cytosol] + 2-Oleoylglycerophosphocholine [extracellular] | several | - | ATP10A | -
Transport of 2-Stearoylglycerophosphocholine, Vescicular | 2-Stearoylglycerophosphocholine [extracellular] → 2-Stearoylglycerophosphocholine [cytosol] | several | - | - | -
Transport of 2-Stearoylglycerophosphocholine (arm) | ATP + H2O + 2-Stearoylglycerophosphocholine → pmet_PCHOL2STE_HSABCt | cytosol | - | ABCB4 or ATP8B1 or ATP8B2 or ABCA1 or ATP10A | -
Transport of 2-Stearoylglycerophosphocholine (No1) | 9.4162e-05 prot_P21439 [extracellular] + pmet_PCHOL2STE_HSABCt [cytosol] → ADP [cytosol] + H+ [cytosol] + Pi [cytosol] + 2-Stearoylglycerophosphocholine [extracellular] | several | - | ABCB4 | -
Transport of 2-Stearoylglycerophosphocholine (No2) | 2.1786e-06 prot_O43520 [extracellular] + pmet_PCHOL2STE_HSABCt [cytosol] → ADP [cytosol] + H+ [cytosol] + Pi [cytosol] + 2-Stearoylglycerophosphocholine [extracellular] | several | - | ATP8B1 | -
Transport of 2-Stearoylglycerophosphocholine (No3) | 2.1786e-06 prot_P98198 [extracellular] + pmet_PCHOL2STE_HSABCt [cytosol] → ADP [cytosol] + H+ [cytosol] + Pi [cytosol] + 2-Stearoylglycerophosphocholine [extracellular] | several | - | ATP8B2 | -
Transport of 2-Stearoylglycerophosphocholine (No4) | 9.4162e-05 prot_O95477 [extracellular] + pmet_PCHOL2STE_HSABCt [cytosol] → ADP [cytosol] + H+ [cytosol] + Pi [cytosol] + 2-Stearoylglycerophosphocholine [extracellular] | several | - | ABCA1 | -
Transport of 2-Stearoylglycerophosphocholine (No5) | 2.1786e-06 prot_O60312 [extracellular] + pmet_PCHOL2STE_HSABCt [cytosol] → ADP [cytosol] + H+ [cytosol] + Pi [cytosol] + 2-Stearoylglycerophosphocholine [extracellular] | several | - | ATP10A | -
Transport of 1-Arachidonoyl-Glycero-3-Phosphocholine, Vescicular | 1-Arachidonoyl-Glycero-3-Phosphocholine [extracellular] → 1-Arachidonoyl-Glycero-3-Phosphocholine [cytosol] | several | - | - | -
Transport of 1-Arachidonoyl-Glycero-3-Phosphocholine (arm) | ATP + H2O + 1-Arachidonoyl-Glycero-3-Phosphocholine → pmet_PCHOLAR_HSABCt | cytosol | - | ABCB4 or ATP8B1 or ATP8B2 or ABCA1 or ATP10A | -
Transport of 1-Arachidonoyl-Glycero-3-Phosphocholine (No1) | 9.4162e-05 prot_P21439 [extracellular] + pmet_PCHOLAR_HSABCt [cytosol] → ADP [cytosol] + H+ [cytosol] + Pi [cytosol] + 1-Arachidonoyl-Glycero-3-Phosphocholine [extracellular] | several | - | ABCB4 | -
Transport of 1-Arachidonoyl-Glycero-3-Phosphocholine (No2) | 2.1786e-06 prot_O43520 [extracellular] + pmet_PCHOLAR_HSABCt [cytosol] → ADP [cytosol] + H+ [cytosol] + Pi [cytosol] + 1-Arachidonoyl-Glycero-3-Phosphocholine [extracellular] | several | - | ATP8B1 | -
Transport of 1-Arachidonoyl-Glycero-3-Phosphocholine (No3) | 2.1786e-06 prot_P98198 [extracellular] + pmet_PCHOLAR_HSABCt [cytosol] → ADP [cytosol] + H+ [cytosol] + Pi [cytosol] + 1-Arachidonoyl-Glycero-3-Phosphocholine [extracellular] | several | - | ATP8B2 | -
Transport of 1-Arachidonoyl-Glycero-3-Phosphocholine (No4) | 9.4162e-05 prot_O95477 [extracellular] + pmet_PCHOLAR_HSABCt [cytosol] → ADP [cytosol] + H+ [cytosol] + Pi [cytosol] + 1-Arachidonoyl-Glycero-3-Phosphocholine [extracellular] | several | - | ABCA1 | -
Transport of 1-Arachidonoyl-Glycero-3-Phosphocholine (No5) | 2.1786e-06 prot_O60312 [extracellular] + pmet_PCHOLAR_HSABCt [cytosol] → ADP [cytosol] + H+ [cytosol] + Pi [cytosol] + 1-Arachidonoyl-Glycero-3-Phosphocholine [extracellular] | several | - | ATP10A | -
Transport of 1-Docosahexaenoylglycerophosphocholine, Vescicular | 1-Docosahexaenoylglycerophosphocholine [extracellular] → 1-Docosahexaenoylglycerophosphocholine [cytosol] | several | - | - | -
Transport of 1-Docosahexaenoylglycerophosphocholine (arm) | ATP + H2O + 1-Docosahexaenoylglycerophosphocholine → pmet_PCHOLDOC_HSABCt | cytosol | - | ABCB4 or ATP8B1 or ATP8B2 or ABCA1 or ATP10A | -
Transport of 1-Docosahexaenoylglycerophosphocholine (No1) | 9.4162e-05 prot_P21439 [extracellular] + pmet_PCHOLDOC_HSABCt [cytosol] → ADP [cytosol] + H+ [cytosol] + Pi [cytosol] + 1-Docosahexaenoylglycerophosphocholine [extracellular] | several | - | ABCB4 | -
Transport of 1-Docosahexaenoylglycerophosphocholine (No2) | 2.1786e-06 prot_O43520 [extracellular] + pmet_PCHOLDOC_HSABCt [cytosol] → ADP [cytosol] + H+ [cytosol] + Pi [cytosol] + 1-Docosahexaenoylglycerophosphocholine [extracellular] | several | - | ATP8B1 | -
Transport of 1-Docosahexaenoylglycerophosphocholine (No3) | 2.1786e-06 prot_P98198 [extracellular] + pmet_PCHOLDOC_HSABCt [cytosol] → ADP [cytosol] + H+ [cytosol] + Pi [cytosol] + 1-Docosahexaenoylglycerophosphocholine [extracellular] | several | - | ATP8B2 | -
Transport of 1-Docosahexaenoylglycerophosphocholine (No4) | 9.4162e-05 prot_O95477 [extracellular] + pmet_PCHOLDOC_HSABCt [cytosol] → ADP [cytosol] + H+ [cytosol] + Pi [cytosol] + 1-Docosahexaenoylglycerophosphocholine [extracellular] | several | - | ABCA1 | -
Transport of 1-Docosahexaenoylglycerophosphocholine (No5) | 2.1786e-06 prot_O60312 [extracellular] + pmet_PCHOLDOC_HSABCt [cytosol] → ADP [cytosol] + H+ [cytosol] + Pi [cytosol] + 1-Docosahexaenoylglycerophosphocholine [extracellular] | several | - | ATP10A | -
Transport of 1-Eicosadienoylglycerophosphocholine (Delta 11, 14), Vescicular | 1-Eicosadienoylglycerophosphocholine (Delta 11,14) [extracellular] → 1-Eicosadienoylglycerophosphocholine (Delta 11,14) [cytosol] | several | - | - | -
Transport of 1-Eicosadienoylglycerophosphocholine (Delta 11, 14) (arm) | ATP + H2O + 1-Eicosadienoylglycerophosphocholine (Delta 11,14) → pmet_PCHOLEIC_HSABCt | cytosol | - | ABCB4 or ATP8B1 or ATP8B2 or ABCA1 or ATP10A | -
Transport of 1-Eicosadienoylglycerophosphocholine (Delta 11, 14) (No1) | 9.4162e-05 prot_P21439 [extracellular] + pmet_PCHOLEIC_HSABCt [cytosol] → ADP [cytosol] + H+ [cytosol] + Pi [cytosol] + 1-Eicosadienoylglycerophosphocholine (Delta 11,14) [extracellular] | several | - | ABCB4 | -
Transport of 1-Eicosadienoylglycerophosphocholine (Delta 11, 14) (No2) | 2.1786e-06 prot_O43520 [extracellular] + pmet_PCHOLEIC_HSABCt [cytosol] → ADP [cytosol] + H+ [cytosol] + Pi [cytosol] + 1-Eicosadienoylglycerophosphocholine (Delta 11,14) [extracellular] | several | - | ATP8B1 | -
Transport of 1-Eicosadienoylglycerophosphocholine (Delta 11, 14) (No3) | 2.1786e-06 prot_P98198 [extracellular] + pmet_PCHOLEIC_HSABCt [cytosol] → ADP [cytosol] + H+ [cytosol] + Pi [cytosol] + 1-Eicosadienoylglycerophosphocholine (Delta 11,14) [extracellular] | several | - | ATP8B2 | -
Transport of 1-Eicosadienoylglycerophosphocholine (Delta 11, 14) (No4) | 9.4162e-05 prot_O95477 [extracellular] + pmet_PCHOLEIC_HSABCt [cytosol] → ADP [cytosol] + H+ [cytosol] + Pi [cytosol] + 1-Eicosadienoylglycerophosphocholine (Delta 11,14) [extracellular] | several | - | ABCA1 | -
Transport of 1-Eicosadienoylglycerophosphocholine (Delta 11, 14) (No5) | 2.1786e-06 prot_O60312 [extracellular] + pmet_PCHOLEIC_HSABCt [cytosol] → ADP [cytosol] + H+ [cytosol] + Pi [cytosol] + 1-Eicosadienoylglycerophosphocholine (Delta 11,14) [extracellular] | several | - | ATP10A | -
Transport of 1-Eicosatrienoylglycerophosphocholine (Delta 11, 14, 17), Vescicular | 1-Eicosatrienoylglycerophosphocholine (Delta 11, 14, 17) [extracellular] → 1-Eicosatrienoylglycerophosphocholine (Delta 11, 14, 17) [cytosol] | several | - | - | -
Transport of 1-Eicosatrienoylglycerophosphocholine (Delta 11, 14, 17) (arm) | ATP + H2O + 1-Eicosatrienoylglycerophosphocholine (Delta 11, 14, 17) → pmet_PCHOLET_HSABCt | cytosol | - | ABCB4 or ATP8B1 or ATP8B2 or ABCA1 or ATP10A | -
Transport of 1-Eicosatrienoylglycerophosphocholine (Delta 11, 14, 17) (No1) | 9.4162e-05 prot_P21439 [extracellular] + pmet_PCHOLET_HSABCt [cytosol] → ADP [cytosol] + H+ [cytosol] + Pi [cytosol] + 1-Eicosatrienoylglycerophosphocholine (Delta 11, 14, 17) [extracellular] | several | - | ABCB4 | -
Transport of 1-Eicosatrienoylglycerophosphocholine (Delta 11, 14, 17) (No2) | 2.1786e-06 prot_O43520 [extracellular] + pmet_PCHOLET_HSABCt [cytosol] → ADP [cytosol] + H+ [cytosol] + Pi [cytosol] + 1-Eicosatrienoylglycerophosphocholine (Delta 11, 14, 17) [extracellular] | several | - | ATP8B1 | -
Transport of 1-Eicosatrienoylglycerophosphocholine (Delta 11, 14, 17) (No3) | 2.1786e-06 prot_P98198 [extracellular] + pmet_PCHOLET_HSABCt [cytosol] → ADP [cytosol] + H+ [cytosol] + Pi [cytosol] + 1-Eicosatrienoylglycerophosphocholine (Delta 11, 14, 17) [extracellular] | several | - | ATP8B2 | -
Transport of 1-Eicosatrienoylglycerophosphocholine (Delta 11, 14, 17) (No4) | 9.4162e-05 prot_O95477 [extracellular] + pmet_PCHOLET_HSABCt [cytosol] → ADP [cytosol] + H+ [cytosol] + Pi [cytosol] + 1-Eicosatrienoylglycerophosphocholine (Delta 11, 14, 17) [extracellular] | several | - | ABCA1 | -
Transport of 1-Eicosatrienoylglycerophosphocholine (Delta 11, 14, 17) (No5) | 2.1786e-06 prot_O60312 [extracellular] + pmet_PCHOLET_HSABCt [cytosol] → ADP [cytosol] + H+ [cytosol] + Pi [cytosol] + 1-Eicosatrienoylglycerophosphocholine (Delta 11, 14, 17) [extracellular] | several | - | ATP10A | -
Transport of 1-Heptadecanoylglycerophosphocholine, Vescicular | 1-Heptadecanoylglycerophosphocholine [extracellular] → 1-Heptadecanoylglycerophosphocholine [cytosol] | several | - | - | -
Transport of 1-Heptadecanoylglycerophosphocholine (arm) | ATP + H2O + 1-Heptadecanoylglycerophosphocholine → pmet_PCHOLHEP_HSABCt | cytosol | - | ABCB4 or ATP8B1 or ATP8B2 or ABCA1 or ATP10A | -
Transport of 1-Heptadecanoylglycerophosphocholine (No1) | 9.4162e-05 prot_P21439 [extracellular] + pmet_PCHOLHEP_HSABCt [cytosol] → ADP [cytosol] + H+ [cytosol] + Pi [cytosol] + 1-Heptadecanoylglycerophosphocholine [extracellular] | several | - | ABCB4 | -
Transport of 1-Heptadecanoylglycerophosphocholine (No2) | 2.1786e-06 prot_O43520 [extracellular] + pmet_PCHOLHEP_HSABCt [cytosol] → ADP [cytosol] + H+ [cytosol] + Pi [cytosol] + 1-Heptadecanoylglycerophosphocholine [extracellular] | several | - | ATP8B1 | -
Transport of 1-Heptadecanoylglycerophosphocholine (No3) | 2.1786e-06 prot_P98198 [extracellular] + pmet_PCHOLHEP_HSABCt [cytosol] → ADP [cytosol] + H+ [cytosol] + Pi [cytosol] + 1-Heptadecanoylglycerophosphocholine [extracellular] | several | - | ATP8B2 | -
Transport of 1-Heptadecanoylglycerophosphocholine (No4) | 9.4162e-05 prot_O95477 [extracellular] + pmet_PCHOLHEP_HSABCt [cytosol] → ADP [cytosol] + H+ [cytosol] + Pi [cytosol] + 1-Heptadecanoylglycerophosphocholine [extracellular] | several | - | ABCA1 | -
Transport of 1-Heptadecanoylglycerophosphocholine (No5) | 2.1786e-06 prot_O60312 [extracellular] + pmet_PCHOLHEP_HSABCt [cytosol] → ADP [cytosol] + H+ [cytosol] + Pi [cytosol] + 1-Heptadecanoylglycerophosphocholine [extracellular] | several | - | ATP10A | -
Transport of 1-Linoleoylglycerophosphocholine (Delta 9, 12), Vescicular | 1-Linoleoylglycerophosphocholine (Delta 9,12) [extracellular] → 1-Linoleoylglycerophosphocholine (Delta 9,12) [cytosol] | several | 3.6.3.44, 3.6.3.1 | - | -
Transport of 1-Linoleoylglycerophosphocholine (Delta 9, 12) (arm) | ATP + H2O + 1-Linoleoylglycerophosphocholine (Delta 9,12) → pmet_PCHOLLINL_HSABCt | cytosol | - | ABCB4 or ATP8B1 or ATP8B2 or ABCA1 or ATP10A | -
Transport of 1-Linoleoylglycerophosphocholine (Delta 9, 12) (No1) | 9.4162e-05 prot_P21439 [extracellular] + pmet_PCHOLLINL_HSABCt [cytosol] → ADP [cytosol] + H+ [cytosol] + Pi [cytosol] + 1-Linoleoylglycerophosphocholine (Delta 9,12) [extracellular] | several | - | ABCB4 | -
Transport of 1-Linoleoylglycerophosphocholine (Delta 9, 12) (No2) | 2.1786e-06 prot_O43520 [extracellular] + pmet_PCHOLLINL_HSABCt [cytosol] → ADP [cytosol] + H+ [cytosol] + Pi [cytosol] + 1-Linoleoylglycerophosphocholine (Delta 9,12) [extracellular] | several | - | ATP8B1 | -
Transport of 1-Linoleoylglycerophosphocholine (Delta 9, 12) (No3) | 2.1786e-06 prot_P98198 [extracellular] + pmet_PCHOLLINL_HSABCt [cytosol] → ADP [cytosol] + H+ [cytosol] + Pi [cytosol] + 1-Linoleoylglycerophosphocholine (Delta 9,12) [extracellular] | several | - | ATP8B2 | -
Transport of 1-Linoleoylglycerophosphocholine (Delta 9, 12) (No4) | 9.4162e-05 prot_O95477 [extracellular] + pmet_PCHOLLINL_HSABCt [cytosol] → ADP [cytosol] + H+ [cytosol] + Pi [cytosol] + 1-Linoleoylglycerophosphocholine (Delta 9,12) [extracellular] | several | - | ABCA1 | -
Transport of 1-Linoleoylglycerophosphocholine (Delta 9, 12) (No5) | 2.1786e-06 prot_O60312 [extracellular] + pmet_PCHOLLINL_HSABCt [cytosol] → ADP [cytosol] + H+ [cytosol] + Pi [cytosol] + 1-Linoleoylglycerophosphocholine (Delta 9,12) [extracellular] | several | - | ATP10A | -
Transport of 1-Myristoylglycerophosphocholine, Vescicular | 1-Myristoylglycerophosphocholine [extracellular] → 1-Myristoylglycerophosphocholine [cytosol] | several | - | - | -
Transport of 1-Myristoylglycerophosphocholine (arm) | ATP + H2O + 1-Myristoylglycerophosphocholine → pmet_PCHOLMYR_HsABCt | cytosol | - | ABCB4 or ATP8B1 or ATP8B2 or ABCA1 or ATP10A | -
Transport of 1-Myristoylglycerophosphocholine (No1) | 9.4162e-05 prot_P21439 [extracellular] + pmet_PCHOLMYR_HsABCt [cytosol] → ADP [cytosol] + H+ [cytosol] + Pi [cytosol] + 1-Myristoylglycerophosphocholine [extracellular] | several | - | ABCB4 | -
Transport of 1-Myristoylglycerophosphocholine (No2) | 2.1786e-06 prot_O43520 [extracellular] + pmet_PCHOLMYR_HsABCt [cytosol] → ADP [cytosol] + H+ [cytosol] + Pi [cytosol] + 1-Myristoylglycerophosphocholine [extracellular] | several | - | ATP8B1 | -
Transport of 1-Myristoylglycerophosphocholine (No3) | 2.1786e-06 prot_P98198 [extracellular] + pmet_PCHOLMYR_HsABCt [cytosol] → ADP [cytosol] + H+ [cytosol] + Pi [cytosol] + 1-Myristoylglycerophosphocholine [extracellular] | several | - | ATP8B2 | -
Transport of 1-Myristoylglycerophosphocholine (No4) | 9.4162e-05 prot_O95477 [extracellular] + pmet_PCHOLMYR_HsABCt [cytosol] → ADP [cytosol] + H+ [cytosol] + Pi [cytosol] + 1-Myristoylglycerophosphocholine [extracellular] | several | - | ABCA1 | -
Transport of 1-Myristoylglycerophosphocholine (No5) | 2.1786e-06 prot_O60312 [extracellular] + pmet_PCHOLMYR_HsABCt [cytosol] → ADP [cytosol] + H+ [cytosol] + Pi [cytosol] + 1-Myristoylglycerophosphocholine [extracellular] | several | - | ATP10A | -
Transport of 1-Pentadecanoylglycerophosphocholine, Sn1-Lpc (15:0), Vescicular | 1-Pentadecanoylglycerophosphocholine, Sn1-Lpc (15:0) [extracellular] → 1-Pentadecanoylglycerophosphocholine, Sn1-Lpc (15:0) [cytosol] | several | - | - | -
Transport of 1-Pentadecanoylglycerophosphocholine, Sn1-Lpc (15:0) (arm) | ATP + H2O + 1-Pentadecanoylglycerophosphocholine, Sn1-Lpc (15:0) → pmet_PCHOLN15_HSABCt | cytosol | - | ABCB4 or ATP8B1 or ATP8B2 or ABCA1 or ATP10A | -
Transport of 1-Pentadecanoylglycerophosphocholine, Sn1-Lpc (15:0) (No1) | 9.4162e-05 prot_P21439 [extracellular] + pmet_PCHOLN15_HSABCt [cytosol] → ADP [cytosol] + H+ [cytosol] + Pi [cytosol] + 1-Pentadecanoylglycerophosphocholine, Sn1-Lpc (15:0) [extracellular] | several | - | ABCB4 | -
Transport of 1-Pentadecanoylglycerophosphocholine, Sn1-Lpc (15:0) (No2) | 2.1786e-06 prot_O43520 [extracellular] + pmet_PCHOLN15_HSABCt [cytosol] → ADP [cytosol] + H+ [cytosol] + Pi [cytosol] + 1-Pentadecanoylglycerophosphocholine, Sn1-Lpc (15:0) [extracellular] | several | - | ATP8B1 | -
Transport of 1-Pentadecanoylglycerophosphocholine, Sn1-Lpc (15:0) (No3) | 2.1786e-06 prot_P98198 [extracellular] + pmet_PCHOLN15_HSABCt [cytosol] → ADP [cytosol] + H+ [cytosol] + Pi [cytosol] + 1-Pentadecanoylglycerophosphocholine, Sn1-Lpc (15:0) [extracellular] | several | - | ATP8B2 | -
Transport of 1-Pentadecanoylglycerophosphocholine, Sn1-Lpc (15:0) (No4) | 9.4162e-05 prot_O95477 [extracellular] + pmet_PCHOLN15_HSABCt [cytosol] → ADP [cytosol] + H+ [cytosol] + Pi [cytosol] + 1-Pentadecanoylglycerophosphocholine, Sn1-Lpc (15:0) [extracellular] | several | - | ABCA1 | -
Transport of 1-Pentadecanoylglycerophosphocholine, Sn1-Lpc (15:0) (No5) | 2.1786e-06 prot_O60312 [extracellular] + pmet_PCHOLN15_HSABCt [cytosol] → ADP [cytosol] + H+ [cytosol] + Pi [cytosol] + 1-Pentadecanoylglycerophosphocholine, Sn1-Lpc (15:0) [extracellular] | several | - | ATP10A | -
Transport of 1-Octadeca-Trienoylglycerophosphocholine, Sn1-Lpc (18:3, Delta 9, 12, 15), Vescicular | 1-Octadeca-Trienoylglycerophosphocholine, Sn1-Lpc (18:3, Delta 9, 12, 15) [extracellular] → 1-Octadeca-Trienoylglycerophosphocholine, Sn1-Lpc (18:3, Delta 9, 12, 15) [cytosol] | several | - | - | -
Transport of 1-Octadeca-Trienoylglycerophosphocholine, Sn1-Lpc (18:3, Delta 9, 12, 15) (arm) | ATP + H2O + 1-Octadeca-Trienoylglycerophosphocholine, Sn1-Lpc (18:3, Delta 9, 12, 15) → pmet_PCHOLN183_HSABCt | cytosol | - | ABCB4 or ATP8B1 or ATP8B2 or ABCA1 or ATP10A | -
Transport of 1-Octadeca-Trienoylglycerophosphocholine, Sn1-Lpc (18:3, Delta 9, 12, 15) (No1) | 9.4162e-05 prot_P21439 [extracellular] + pmet_PCHOLN183_HSABCt [cytosol] → ADP [cytosol] + H+ [cytosol] + Pi [cytosol] + 1-Octadeca-Trienoylglycerophosphocholine, Sn1-Lpc (18:3, Delta 9, 12, 15) [extracellular] | several | - | ABCB4 | -
Transport of 1-Octadeca-Trienoylglycerophosphocholine, Sn1-Lpc (18:3, Delta 9, 12, 15) (No2) | 2.1786e-06 prot_O43520 [extracellular] + pmet_PCHOLN183_HSABCt [cytosol] → ADP [cytosol] + H+ [cytosol] + Pi [cytosol] + 1-Octadeca-Trienoylglycerophosphocholine, Sn1-Lpc (18:3, Delta 9, 12, 15) [extracellular] | several | - | ATP8B1 | -
Transport of 1-Octadeca-Trienoylglycerophosphocholine, Sn1-Lpc (18:3, Delta 9, 12, 15) (No3) | 2.1786e-06 prot_P98198 [extracellular] + pmet_PCHOLN183_HSABCt [cytosol] → ADP [cytosol] + H+ [cytosol] + Pi [cytosol] + 1-Octadeca-Trienoylglycerophosphocholine, Sn1-Lpc (18:3, Delta 9, 12, 15) [extracellular] | several | - | ATP8B2 | -
Transport of 1-Octadeca-Trienoylglycerophosphocholine, Sn1-Lpc (18:3, Delta 9, 12, 15) (No4) | 9.4162e-05 prot_O95477 [extracellular] + pmet_PCHOLN183_HSABCt [cytosol] → ADP [cytosol] + H+ [cytosol] + Pi [cytosol] + 1-Octadeca-Trienoylglycerophosphocholine, Sn1-Lpc (18:3, Delta 9, 12, 15) [extracellular] | several | - | ABCA1 | -
Transport of 1-Octadeca-Trienoylglycerophosphocholine, Sn1-Lpc (18:3, Delta 9, 12, 15) (No5) | 2.1786e-06 prot_O60312 [extracellular] + pmet_PCHOLN183_HSABCt [cytosol] → ADP [cytosol] + H+ [cytosol] + Pi [cytosol] + 1-Octadeca-Trienoylglycerophosphocholine, Sn1-Lpc (18:3, Delta 9, 12, 15) [extracellular] | several | - | ATP10A | -
Transport of 1-Octadeca-Trienoylglycerophosphocholine, Sn1-Lpc (18:3, Delta 6, 9, 12), Vescicular | 1-Octadeca-Trienoylglycerophosphocholine, Sn1-Lpc (18:3, Delta 6, 9, 12) [extracellular] → 1-Octadeca-Trienoylglycerophosphocholine, Sn1-Lpc (18:3, Delta 6, 9, 12) [cytosol] | several | - | - | -
Transport of 1-Octadeca-Trienoylglycerophosphocholine, Sn1-Lpc (18:3, Delta 6, 9, 12) (arm) | ATP + H2O + 1-Octadeca-Trienoylglycerophosphocholine, Sn1-Lpc (18:3, Delta 6, 9, 12) → pmet_PCHOLN1836_HSABCt | cytosol | - | ABCB4 or ATP8B1 or ATP8B2 or ABCA1 or ATP10A | -
Transport of 1-Octadeca-Trienoylglycerophosphocholine, Sn1-Lpc (18:3, Delta 6, 9, 12) (No1) | 9.4162e-05 prot_P21439 [extracellular] + pmet_PCHOLN1836_HSABCt [cytosol] → ADP [cytosol] + H+ [cytosol] + Pi [cytosol] + 1-Octadeca-Trienoylglycerophosphocholine, Sn1-Lpc (18:3, Delta 6, 9, 12) [extracellular] | several | - | ABCB4 | -
Transport of 1-Octadeca-Trienoylglycerophosphocholine, Sn1-Lpc (18:3, Delta 6, 9, 12) (No2) | 2.1786e-06 prot_O43520 [extracellular] + pmet_PCHOLN1836_HSABCt [cytosol] → ADP [cytosol] + H+ [cytosol] + Pi [cytosol] + 1-Octadeca-Trienoylglycerophosphocholine, Sn1-Lpc (18:3, Delta 6, 9, 12) [extracellular] | several | - | ATP8B1 | -
Transport of 1-Octadeca-Trienoylglycerophosphocholine, Sn1-Lpc (18:3, Delta 6, 9, 12) (No3) | 2.1786e-06 prot_P98198 [extracellular] + pmet_PCHOLN1836_HSABCt [cytosol] → ADP [cytosol] + H+ [cytosol] + Pi [cytosol] + 1-Octadeca-Trienoylglycerophosphocholine, Sn1-Lpc (18:3, Delta 6, 9, 12) [extracellular] | several | - | ATP8B2 | -
Transport of 1-Octadeca-Trienoylglycerophosphocholine, Sn1-Lpc (18:3, Delta 6, 9, 12) (No4) | 9.4162e-05 prot_O95477 [extracellular] + pmet_PCHOLN1836_HSABCt [cytosol] → ADP [cytosol] + H+ [cytosol] + Pi [cytosol] + 1-Octadeca-Trienoylglycerophosphocholine, Sn1-Lpc (18:3, Delta 6, 9, 12) [extracellular] | several | - | ABCA1 | -
Transport of 1-Octadeca-Trienoylglycerophosphocholine, Sn1-Lpc (18:3, Delta 6, 9, 12) (No5) | 2.1786e-06 prot_O60312 [extracellular] + pmet_PCHOLN1836_HSABCt [cytosol] → ADP [cytosol] + H+ [cytosol] + Pi [cytosol] + 1-Octadeca-Trienoylglycerophosphocholine, Sn1-Lpc (18:3, Delta 6, 9, 12) [extracellular] | several | - | ATP10A | -
Transport of 1-NoNADecanoylglycerophosphocholine, Sn1-Lpc (19:0), Vescicular | 1-Nonadecanoylglycerophosphocholine, Sn1-Lpc (19:0) [extracellular] → 1-Nonadecanoylglycerophosphocholine, Sn1-Lpc (19:0) [cytosol] | several | 3.6.3.44, 3.6.3.1 | - | -
Transport of 1-NoNADecanoylglycerophosphocholine, Sn1-Lpc (19:0) (arm) | ATP + H2O + 1-Nonadecanoylglycerophosphocholine, Sn1-Lpc (19:0) → pmet_PCHOLN19_HSABCt | cytosol | - | ABCB4 or ATP8B1 or ATP8B2 or ABCA1 or ATP10A | -
Transport of 1-NoNADecanoylglycerophosphocholine, Sn1-Lpc (19:0) (No1) | 9.4162e-05 prot_P21439 [extracellular] + pmet_PCHOLN19_HSABCt [cytosol] → ADP [cytosol] + H+ [cytosol] + Pi [cytosol] + 1-Nonadecanoylglycerophosphocholine, Sn1-Lpc (19:0) [extracellular] | several | - | ABCB4 | -
Transport of 1-NoNADecanoylglycerophosphocholine, Sn1-Lpc (19:0) (No2) | 2.1786e-06 prot_O43520 [extracellular] + pmet_PCHOLN19_HSABCt [cytosol] → ADP [cytosol] + H+ [cytosol] + Pi [cytosol] + 1-Nonadecanoylglycerophosphocholine, Sn1-Lpc (19:0) [extracellular] | several | - | ATP8B1 | -
Transport of 1-NoNADecanoylglycerophosphocholine, Sn1-Lpc (19:0) (No3) | 2.1786e-06 prot_P98198 [extracellular] + pmet_PCHOLN19_HSABCt [cytosol] → ADP [cytosol] + H+ [cytosol] + Pi [cytosol] + 1-Nonadecanoylglycerophosphocholine, Sn1-Lpc (19:0) [extracellular] | several | - | ATP8B2 | -
Transport of 1-NoNADecanoylglycerophosphocholine, Sn1-Lpc (19:0) (No4) | 9.4162e-05 prot_O95477 [extracellular] + pmet_PCHOLN19_HSABCt [cytosol] → ADP [cytosol] + H+ [cytosol] + Pi [cytosol] + 1-Nonadecanoylglycerophosphocholine, Sn1-Lpc (19:0) [extracellular] | several | - | ABCA1 | -
Transport of 1-NoNADecanoylglycerophosphocholine, Sn1-Lpc (19:0) (No5) | 2.1786e-06 prot_O60312 [extracellular] + pmet_PCHOLN19_HSABCt [cytosol] → ADP [cytosol] + H+ [cytosol] + Pi [cytosol] + 1-Nonadecanoylglycerophosphocholine, Sn1-Lpc (19:0) [extracellular] | several | - | ATP10A | -
Transport of 1-Eicosenoylglycerophosphocholine (Delta 11) , Sn1-Lpc (20:1), Vescicular | 1-Eicosenoylglycerophosphocholine (Delta 11) ,Sn1-Lpc (20:1) [extracellular] → 1-Eicosenoylglycerophosphocholine (Delta 11) ,Sn1-Lpc (20:1) [cytosol] | several | 3.6.3.44, 3.6.3.1 | - | -
Transport of 1-Eicosenoylglycerophosphocholine (Delta 11) , Sn1-Lpc (20:1) (arm) | ATP + H2O + 1-Eicosenoylglycerophosphocholine (Delta 11) ,Sn1-Lpc (20:1) → pmet_PCHOLN201_HSABCt | cytosol | - | ABCB4 or ATP8B1 or ATP8B2 or ABCA1 or ATP10A | -
Transport of 1-Eicosenoylglycerophosphocholine (Delta 11) , Sn1-Lpc (20:1) (No1) | 9.4162e-05 prot_P21439 [extracellular] + pmet_PCHOLN201_HSABCt [cytosol] → ADP [cytosol] + H+ [cytosol] + Pi [cytosol] + 1-Eicosenoylglycerophosphocholine (Delta 11) ,Sn1-Lpc (20:1) [extracellular] | several | - | ABCB4 | -
Transport of 1-Eicosenoylglycerophosphocholine (Delta 11) , Sn1-Lpc (20:1) (No2) | 2.1786e-06 prot_O43520 [extracellular] + pmet_PCHOLN201_HSABCt [cytosol] → ADP [cytosol] + H+ [cytosol] + Pi [cytosol] + 1-Eicosenoylglycerophosphocholine (Delta 11) ,Sn1-Lpc (20:1) [extracellular] | several | - | ATP8B1 | -
Transport of 1-Eicosenoylglycerophosphocholine (Delta 11) , Sn1-Lpc (20:1) (No3) | 2.1786e-06 prot_P98198 [extracellular] + pmet_PCHOLN201_HSABCt [cytosol] → ADP [cytosol] + H+ [cytosol] + Pi [cytosol] + 1-Eicosenoylglycerophosphocholine (Delta 11) ,Sn1-Lpc (20:1) [extracellular] | several | - | ATP8B2 | -
Transport of 1-Eicosenoylglycerophosphocholine (Delta 11) , Sn1-Lpc (20:1) (No4) | 9.4162e-05 prot_O95477 [extracellular] + pmet_PCHOLN201_HSABCt [cytosol] → ADP [cytosol] + H+ [cytosol] + Pi [cytosol] + 1-Eicosenoylglycerophosphocholine (Delta 11) ,Sn1-Lpc (20:1) [extracellular] | several | - | ABCA1 | -
Transport of 1-Eicosenoylglycerophosphocholine (Delta 11) , Sn1-Lpc (20:1) (No5) | 2.1786e-06 prot_O60312 [extracellular] + pmet_PCHOLN201_HSABCt [cytosol] → ADP [cytosol] + H+ [cytosol] + Pi [cytosol] + 1-Eicosenoylglycerophosphocholine (Delta 11) ,Sn1-Lpc (20:1) [extracellular] | several | - | ATP10A | -
Transport of 1-Dihomo-Linolenoylglycerophosphocholine (20:3, Delta 8, 11, 14), Lysopc A C20:3, Vescicular | 1-Dihomo-Linolenoylglycerophosphocholine (20:3, Delta 8, 11, 14), Lysopc A C20:3 [extracellular] → 1-Dihomo-Linolenoylglycerophosphocholine (20:3, Delta 8, 11, 14), Lysopc A C20:3 [cytosol] | several | 3.6.3.44, 3.6.3.1 | - | -
Transport of 1-Dihomo-Linolenoylglycerophosphocholine (20:3, Delta 8, 11, 14), Lysopc A C20:3 (arm) | ATP + H2O + 1-Dihomo-Linolenoylglycerophosphocholine (20:3, Delta 8, 11, 14), Lysopc A C20:3 → pmet_PCHOLN203_HSABCt | cytosol | - | ABCB4 or ATP8B1 or ATP8B2 or ABCA1 or ATP10A | -
Transport of 1-Dihomo-Linolenoylglycerophosphocholine (20:3, Delta 8, 11, 14), Lysopc A C20:3 (No1) | 9.4162e-05 prot_P21439 [extracellular] + pmet_PCHOLN203_HSABCt [cytosol] → ADP [cytosol] + H+ [cytosol] + Pi [cytosol] + 1-Dihomo-Linolenoylglycerophosphocholine (20:3, Delta 8, 11, 14), Lysopc A C20:3 [extracellular] | several | - | ABCB4 | -
Transport of 1-Dihomo-Linolenoylglycerophosphocholine (20:3, Delta 8, 11, 14), Lysopc A C20:3 (No2) | 2.1786e-06 prot_O43520 [extracellular] + pmet_PCHOLN203_HSABCt [cytosol] → ADP [cytosol] + H+ [cytosol] + Pi [cytosol] + 1-Dihomo-Linolenoylglycerophosphocholine (20:3, Delta 8, 11, 14), Lysopc A C20:3 [extracellular] | several | - | ATP8B1 | -
Transport of 1-Dihomo-Linolenoylglycerophosphocholine (20:3, Delta 8, 11, 14), Lysopc A C20:3 (No3) | 2.1786e-06 prot_P98198 [extracellular] + pmet_PCHOLN203_HSABCt [cytosol] → ADP [cytosol] + H+ [cytosol] + Pi [cytosol] + 1-Dihomo-Linolenoylglycerophosphocholine (20:3, Delta 8, 11, 14), Lysopc A C20:3 [extracellular] | several | - | ATP8B2 | -
Transport of 1-Dihomo-Linolenoylglycerophosphocholine (20:3, Delta 8, 11, 14), Lysopc A C20:3 (No4) | 9.4162e-05 prot_O95477 [extracellular] + pmet_PCHOLN203_HSABCt [cytosol] → ADP [cytosol] + H+ [cytosol] + Pi [cytosol] + 1-Dihomo-Linolenoylglycerophosphocholine (20:3, Delta 8, 11, 14), Lysopc A C20:3 [extracellular] | several | - | ABCA1 | -
Transport of 1-Dihomo-Linolenoylglycerophosphocholine (20:3, Delta 8, 11, 14), Lysopc A C20:3 (No5) | 2.1786e-06 prot_O60312 [extracellular] + pmet_PCHOLN203_HSABCt [cytosol] → ADP [cytosol] + H+ [cytosol] + Pi [cytosol] + 1-Dihomo-Linolenoylglycerophosphocholine (20:3, Delta 8, 11, 14), Lysopc A C20:3 [extracellular] | several | - | ATP10A | -
Transport of 1-Eicosatetraenoylglycerophosphocholine (Delta 8, 11, 14, 17), Sn1-Lpc (20:4), Vescicular | 1-Eicosatetraenoylglycerophosphocholine (Delta 8, 11, 14, 17), Sn1-Lpc (20:4) [extracellular] → 1-Eicosatetraenoylglycerophosphocholine (Delta 8, 11, 14, 17), Sn1-Lpc (20:4) [cytosol] | several | 3.6.3.44, 3.6.3.1 | - | -
Transport of 1-Eicosatetraenoylglycerophosphocholine (Delta 8, 11, 14, 17), Sn1-Lpc (20:4) (arm) | ATP + H2O + 1-Eicosatetraenoylglycerophosphocholine (Delta 8, 11, 14, 17), Sn1-Lpc (20:4) → pmet_PCHOLN204_HSABCt | cytosol | - | ABCB4 or ATP8B1 or ATP8B2 or ABCA1 or ATP10A | -
Transport of 1-Eicosatetraenoylglycerophosphocholine (Delta 8, 11, 14, 17), Sn1-Lpc (20:4) (No1) | 9.4162e-05 prot_P21439 [extracellular] + pmet_PCHOLN204_HSABCt [cytosol] → ADP [cytosol] + H+ [cytosol] + Pi [cytosol] + 1-Eicosatetraenoylglycerophosphocholine (Delta 8, 11, 14, 17), Sn1-Lpc (20:4) [extracellular] | several | - | ABCB4 | -
Transport of 1-Eicosatetraenoylglycerophosphocholine (Delta 8, 11, 14, 17), Sn1-Lpc (20:4) (No2) | 2.1786e-06 prot_O43520 [extracellular] + pmet_PCHOLN204_HSABCt [cytosol] → ADP [cytosol] + H+ [cytosol] + Pi [cytosol] + 1-Eicosatetraenoylglycerophosphocholine (Delta 8, 11, 14, 17), Sn1-Lpc (20:4) [extracellular] | several | - | ATP8B1 | -
Transport of 1-Eicosatetraenoylglycerophosphocholine (Delta 8, 11, 14, 17), Sn1-Lpc (20:4) (No3) | 2.1786e-06 prot_P98198 [extracellular] + pmet_PCHOLN204_HSABCt [cytosol] → ADP [cytosol] + H+ [cytosol] + Pi [cytosol] + 1-Eicosatetraenoylglycerophosphocholine (Delta 8, 11, 14, 17), Sn1-Lpc (20:4) [extracellular] | several | - | ATP8B2 | -
Transport of 1-Eicosatetraenoylglycerophosphocholine (Delta 8, 11, 14, 17), Sn1-Lpc (20:4) (No4) | 9.4162e-05 prot_O95477 [extracellular] + pmet_PCHOLN204_HSABCt [cytosol] → ADP [cytosol] + H+ [cytosol] + Pi [cytosol] + 1-Eicosatetraenoylglycerophosphocholine (Delta 8, 11, 14, 17), Sn1-Lpc (20:4) [extracellular] | several | - | ABCA1 | -
Transport of 1-Eicosatetraenoylglycerophosphocholine (Delta 8, 11, 14, 17), Sn1-Lpc (20:4) (No5) | 2.1786e-06 prot_O60312 [extracellular] + pmet_PCHOLN204_HSABCt [cytosol] → ADP [cytosol] + H+ [cytosol] + Pi [cytosol] + 1-Eicosatetraenoylglycerophosphocholine (Delta 8, 11, 14, 17), Sn1-Lpc (20:4) [extracellular] | several | - | ATP10A | -
Transport of 1-Eicosapentenoylglycerophosphocholine (Delta 5, 8, 11, 14, 17), Sn1-Lpc (20:5), Vescicular | 1-Eicosapentenoylglycerophosphocholine (Delta 5, 8, 11, 14, 17), Sn1-Lpc (20:5) [extracellular] → 1-Eicosapentenoylglycerophosphocholine (Delta 5, 8, 11, 14, 17), Sn1-Lpc (20:5) [cytosol] | several | 3.6.3.44, 3.6.3.1 | - | -
Transport of 1-Eicosapentenoylglycerophosphocholine (Delta 5, 8, 11, 14, 17), Sn1-Lpc (20:5) (arm) | ATP + H2O + 1-Eicosapentenoylglycerophosphocholine (Delta 5, 8, 11, 14, 17), Sn1-Lpc (20:5) → pmet_PCHOLN205_HSABCt | cytosol | - | ABCB4 or ATP8B1 or ATP8B2 or ABCA1 or ATP10A | -
Transport of 1-Eicosapentenoylglycerophosphocholine (Delta 5, 8, 11, 14, 17), Sn1-Lpc (20:5) (No1) | 9.4162e-05 prot_P21439 [extracellular] + pmet_PCHOLN205_HSABCt [cytosol] → ADP [cytosol] + H+ [cytosol] + Pi [cytosol] + 1-Eicosapentenoylglycerophosphocholine (Delta 5, 8, 11, 14, 17), Sn1-Lpc (20:5) [extracellular] | several | - | ABCB4 | -
Transport of 1-Eicosapentenoylglycerophosphocholine (Delta 5, 8, 11, 14, 17), Sn1-Lpc (20:5) (No2) | 2.1786e-06 prot_O43520 [extracellular] + pmet_PCHOLN205_HSABCt [cytosol] → ADP [cytosol] + H+ [cytosol] + Pi [cytosol] + 1-Eicosapentenoylglycerophosphocholine (Delta 5, 8, 11, 14, 17), Sn1-Lpc (20:5) [extracellular] | several | - | ATP8B1 | -
Transport of 1-Eicosapentenoylglycerophosphocholine (Delta 5, 8, 11, 14, 17), Sn1-Lpc (20:5) (No3) | 2.1786e-06 prot_P98198 [extracellular] + pmet_PCHOLN205_HSABCt [cytosol] → ADP [cytosol] + H+ [cytosol] + Pi [cytosol] + 1-Eicosapentenoylglycerophosphocholine (Delta 5, 8, 11, 14, 17), Sn1-Lpc (20:5) [extracellular] | several | - | ATP8B2 | -
Transport of 1-Eicosapentenoylglycerophosphocholine (Delta 5, 8, 11, 14, 17), Sn1-Lpc (20:5) (No4) | 9.4162e-05 prot_O95477 [extracellular] + pmet_PCHOLN205_HSABCt [cytosol] → ADP [cytosol] + H+ [cytosol] + Pi [cytosol] + 1-Eicosapentenoylglycerophosphocholine (Delta 5, 8, 11, 14, 17), Sn1-Lpc (20:5) [extracellular] | several | - | ABCA1 | -
Transport of 1-Eicosapentenoylglycerophosphocholine (Delta 5, 8, 11, 14, 17), Sn1-Lpc (20:5) (No5) | 2.1786e-06 prot_O60312 [extracellular] + pmet_PCHOLN205_HSABCt [cytosol] → ADP [cytosol] + H+ [cytosol] + Pi [cytosol] + 1-Eicosapentenoylglycerophosphocholine (Delta 5, 8, 11, 14, 17), Sn1-Lpc (20:5) [extracellular] | several | - | ATP10A | -
Transport of 1-Docosatetraenoylglycerophosphocholine (Delta 7, 10, 13, 16), Sn1-Lpc (22:4), Vescicular | 1-Docosatetraenoylglycerophosphocholine (Delta 7, 10, 13, 16), Sn1-Lpc (22:4) [extracellular] → 1-Docosatetraenoylglycerophosphocholine (Delta 7, 10, 13, 16), Sn1-Lpc (22:4) [cytosol] | several | 3.6.3.44, 3.6.3.1 | - | -
Transport of 1-Docosatetraenoylglycerophosphocholine (Delta 7, 10, 13, 16), Sn1-Lpc (22:4) (arm) | ATP + H2O + 1-Docosatetraenoylglycerophosphocholine (Delta 7, 10, 13, 16), Sn1-Lpc (22:4) → pmet_PCHOLN224_HSABCt | cytosol | - | ABCB4 or ATP8B1 or ATP8B2 or ABCA1 or ATP10A | -
Transport of 1-Docosatetraenoylglycerophosphocholine (Delta 7, 10, 13, 16), Sn1-Lpc (22:4) (No1) | 9.4162e-05 prot_P21439 [extracellular] + pmet_PCHOLN224_HSABCt [cytosol] → ADP [cytosol] + H+ [cytosol] + Pi [cytosol] + 1-Docosatetraenoylglycerophosphocholine (Delta 7, 10, 13, 16), Sn1-Lpc (22:4) [extracellular] | several | - | ABCB4 | -
Transport of 1-Docosatetraenoylglycerophosphocholine (Delta 7, 10, 13, 16), Sn1-Lpc (22:4) (No2) | 2.1786e-06 prot_O43520 [extracellular] + pmet_PCHOLN224_HSABCt [cytosol] → ADP [cytosol] + H+ [cytosol] + Pi [cytosol] + 1-Docosatetraenoylglycerophosphocholine (Delta 7, 10, 13, 16), Sn1-Lpc (22:4) [extracellular] | several | - | ATP8B1 | -
Transport of 1-Docosatetraenoylglycerophosphocholine (Delta 7, 10, 13, 16), Sn1-Lpc (22:4) (No3) | 2.1786e-06 prot_P98198 [extracellular] + pmet_PCHOLN224_HSABCt [cytosol] → ADP [cytosol] + H+ [cytosol] + Pi [cytosol] + 1-Docosatetraenoylglycerophosphocholine (Delta 7, 10, 13, 16), Sn1-Lpc (22:4) [extracellular] | several | - | ATP8B2 | -
Transport of 1-Docosatetraenoylglycerophosphocholine (Delta 7, 10, 13, 16), Sn1-Lpc (22:4) (No4) | 9.4162e-05 prot_O95477 [extracellular] + pmet_PCHOLN224_HSABCt [cytosol] → ADP [cytosol] + H+ [cytosol] + Pi [cytosol] + 1-Docosatetraenoylglycerophosphocholine (Delta 7, 10, 13, 16), Sn1-Lpc (22:4) [extracellular] | several | - | ABCA1 | -
Transport of 1-Docosatetraenoylglycerophosphocholine (Delta 7, 10, 13, 16), Sn1-Lpc (22:4) (No5) | 2.1786e-06 prot_O60312 [extracellular] + pmet_PCHOLN224_HSABCt [cytosol] → ADP [cytosol] + H+ [cytosol] + Pi [cytosol] + 1-Docosatetraenoylglycerophosphocholine (Delta 7, 10, 13, 16), Sn1-Lpc (22:4) [extracellular] | several | - | ATP10A | -
Transport of 1-Docosapentenoylglycerophosphocholine (Delta 7, 10, 13, 16, 19), Sn1-Lpc (22:5)-W3, Vescicular | 1-Docosapentenoylglycerophosphocholine (Delta 7, 10, 13, 16, 19), Sn1-Lpc (22:5)-W3 [extracellular] → 1-Docosapentenoylglycerophosphocholine (Delta 7, 10, 13, 16, 19), Sn1-Lpc (22:5)-W3 [cytosol] | several | 3.6.3.44, 3.6.3.1 | - | -
Transport of 1-Docosapentenoylglycerophosphocholine (Delta 7, 10, 13, 16, 19), Sn1-Lpc (22:5)-W3 (arm) | ATP + H2O + 1-Docosapentenoylglycerophosphocholine (Delta 7, 10, 13, 16, 19), Sn1-Lpc (22:5)-W3 → pmet_PCHOLN225_HSABCt | cytosol | - | ABCB4 or ATP8B1 or ATP8B2 or ABCA1 or ATP10A | -
Transport of 1-Docosapentenoylglycerophosphocholine (Delta 7, 10, 13, 16, 19), Sn1-Lpc (22:5)-W3 (No1) | 9.4162e-05 prot_P21439 [extracellular] + pmet_PCHOLN225_HSABCt [cytosol] → ADP [cytosol] + H+ [cytosol] + Pi [cytosol] + 1-Docosapentenoylglycerophosphocholine (Delta 7, 10, 13, 16, 19), Sn1-Lpc (22:5)-W3 [extracellular] | several | - | ABCB4 | -
Transport of 1-Docosapentenoylglycerophosphocholine (Delta 7, 10, 13, 16, 19), Sn1-Lpc (22:5)-W3 (No2) | 2.1786e-06 prot_O43520 [extracellular] + pmet_PCHOLN225_HSABCt [cytosol] → ADP [cytosol] + H+ [cytosol] + Pi [cytosol] + 1-Docosapentenoylglycerophosphocholine (Delta 7, 10, 13, 16, 19), Sn1-Lpc (22:5)-W3 [extracellular] | several | - | ATP8B1 | -
Transport of 1-Docosapentenoylglycerophosphocholine (Delta 7, 10, 13, 16, 19), Sn1-Lpc (22:5)-W3 (No3) | 2.1786e-06 prot_P98198 [extracellular] + pmet_PCHOLN225_HSABCt [cytosol] → ADP [cytosol] + H+ [cytosol] + Pi [cytosol] + 1-Docosapentenoylglycerophosphocholine (Delta 7, 10, 13, 16, 19), Sn1-Lpc (22:5)-W3 [extracellular] | several | - | ATP8B2 | -
Transport of 1-Docosapentenoylglycerophosphocholine (Delta 7, 10, 13, 16, 19), Sn1-Lpc (22:5)-W3 (No4) | 9.4162e-05 prot_O95477 [extracellular] + pmet_PCHOLN225_HSABCt [cytosol] → ADP [cytosol] + H+ [cytosol] + Pi [cytosol] + 1-Docosapentenoylglycerophosphocholine (Delta 7, 10, 13, 16, 19), Sn1-Lpc (22:5)-W3 [extracellular] | several | - | ABCA1 | -
Transport of 1-Docosapentenoylglycerophosphocholine (Delta 7, 10, 13, 16, 19), Sn1-Lpc (22:5)-W3 (No5) | 2.1786e-06 prot_O60312 [extracellular] + pmet_PCHOLN225_HSABCt [cytosol] → ADP [cytosol] + H+ [cytosol] + Pi [cytosol] + 1-Docosapentenoylglycerophosphocholine (Delta 7, 10, 13, 16, 19), Sn1-Lpc (22:5)-W3 [extracellular] | several | - | ATP10A | -
Transport of 1-Docosapentenoylglycerophosphocholine (Delta 4, 7, 10, 13, 16), Sn1-Lpc (22:5)-W6, Vescicular | 1-Docosapentenoylglycerophosphocholine (Delta 4, 7, 10, 13, 16), Sn1-Lpc (22:5)-W6 [extracellular] → 1-Docosapentenoylglycerophosphocholine (Delta 4, 7, 10, 13, 16), Sn1-Lpc (22:5)-W6 [cytosol] | several | 3.6.3.44, 3.6.3.1 | - | -
Transport of 1-Docosapentenoylglycerophosphocholine (Delta 4, 7, 10, 13, 16), Sn1-Lpc (22:5)-W6 (arm) | ATP + H2O + 1-Docosapentenoylglycerophosphocholine (Delta 4, 7, 10, 13, 16), Sn1-Lpc (22:5)-W6 → pmet_PCHOLN2254_HSABCt | cytosol | - | ABCB4 or ATP8B1 or ATP8B2 or ABCA1 or ATP10A | -
Transport of 1-Docosapentenoylglycerophosphocholine (Delta 4, 7, 10, 13, 16), Sn1-Lpc (22:5)-W6 (No1) | 9.4162e-05 prot_P21439 [extracellular] + pmet_PCHOLN2254_HSABCt [cytosol] → ADP [cytosol] + H+ [cytosol] + Pi [cytosol] + 1-Docosapentenoylglycerophosphocholine (Delta 4, 7, 10, 13, 16), Sn1-Lpc (22:5)-W6 [extracellular] | several | - | ABCB4 | -